AGORA2 Salmonella enterica subsp enterica serovar Enteritidis str CDC 2010K 1457, a genome-scale metabolic model of Salmonella enterica subsp enterica serovar Enteritidis str CDC 2010K 1457: subsystems with one or two reactions

Carbon fixation pathways in prokaryotes
- 3-hydroxypropanoyl-CoA(4-) <-> H2O + acryloyl-CoA(4-) in the cytosol. 3-Hydroxypropionyl-CoA hydro-lyase, encoded by SEEE1457_RS42865 or SEEE1457_RS28185.

Phosphonate and phosphinate metabolism
- (2-Aminoethyl)phosphonate + Pyruvate -> L-alanine + Phosphonoacetaldehyde in the cytosol. 2 aminoethylphosphonate pyruvate transaminase (EC 2.6.1.37), encoded by SEEE1457_RS29625.

Aminobenzoate degradation
- Benzamide + H2O -> benzoate + Ammonium in the cytosol. Acylamide aminohydrolase (EC 3.5.1.4), encoded by SEEE1457_RS29010 or SEEE1457_RS30550.

Transport, extracellular
- Benzamide [extracellular space] <-> Benzamide [periplasm]. Benzamide diffusion extracellular to periplasm, no gene assigned.

Biosynthesis of siderophore group nonribosomal peptides
- H2O + Isochorismate -> 2,3-Dihydro-2,3-dihydroxybenzoate + Pyruvate in the cytosol. isochorismatase (EC 3.3.2.1), encoded by SEEE1457_RS30380.
- 2,3-Dihydro-2,3-dihydroxybenzoate + NAD+ <-> 2,3-Dihydroxybenzoate + H+ + NADH in the cytosol. 2,3-dihydro-2,3-dihydroxybenzoate dehydrogenase (EC 1.3.1.28), encoded by SEEE1457_RS30385.

Nucleotide sugar metabolism
- dTTP + D-Glucose 1-phosphate + H+ -> dTDP-glucose(2-) + Diphosphate in the cytosol. Glucose-1-Phosphate Thymidylyltransferase (EC 2.7.7.24), encoded by SEEE1457_RS37955 or SEEE1457_RS42585.
- dTDP-glucose(2-) -> dTDP-4-dehydro-6-deoxy-alpha-D-glucose(2-) + H2O in the cytosol. DTDPglucose 4, 6-Dehydratase (EC 4.2.1.46), encoded by SEEE1457_RS37920 or SEEE1457_RS42580 or SEEE1457_RS37965.

tRNA Charging
- L-Glutamyl-tRNA(Glu) + H+ + NADPH -> L-Glutamate 1-semialdehyde + NADP+ + tRNA (Glu) in the cytosol. glutamyl-tRNA reductase (EC 1.2.1.70), encoded by SEEE1457_RS34035.
- ATP + L-glutamate + tRNA (Glu) -> AMP + L-Glutamyl-tRNA(Glu) + Diphosphate in the cytosol. Glutamyl-tRNA synthetase (EC 6.1.1.17), encoded by SEEE1457_RS28025.

Miscellaneous
- CO2 + H2O <-> H+ + Bicarbonate in the cytosol. Carboxylic Acid Dissociation (EC 4.2.1.1), encoded by SEEE1457_RS26945 or SEEE1457_RS24180.

Squalene and cholesterol synthesis
- Isopentenyl diphosphate <-> Dimethylallyl diphosphate in the cytosol. Isopentenyl-Diphosphate D-Isomerase (EC 5.3.3.2), encoded by SEEE1457_RS44270.

Aminophosphonate metabolism
- H2O + Phosphonoacetaldehyde -> Acetaldehyde + phosphate in the cytosol. phosphonoacetaldehyde hydrolase (EC 3.11.1.1), encoded by SEEE1457_RS29630.

Oxidative phosphorylation
- H2O + Diphosphate -> H+ + 2 phosphate in the cytosol. Inorganic Diphosphatase (EC 3.6.1.1), encoded by SEEE1457_RS42140.

Lipoate metabolism
- ATP + Lipoate <-> lipoyl-AMP(1-) + Diphosphate in the cytosol. RE1944 (EC 2.3.1.65), encoded by SEEE1457_RS31745 or SEEE1457_RS31740.

Selenoamino acid metabolism
- ATP + H2O + Selenide -> AMP + phosphate + Selenophosphate in the cytosol. Selenophosphate Synthase (EC 2.7.9.3), encoded by SEEE1457_RS36460.

Naphthalene degradation
- Naphthyl-2-methyl-succinic acid + Succinyl-CoA <-> Naphthyl-2-methyl-succinyl-CoA + Succinate in the cytosol. Acetyl-CoA:acetoacetyl-CoA transferase, alpha subunit (EC 2.8.3.8) (EC 2.8.3.-), encoded by SEEE1457_RS36175 and SEEE1457_RS36175.